One subsystem of Shewanella_sp_S7_bc7_testmultiplegenomes (TheMEMOLab/SalmonMicrobialGenomeAtlas_SMGA), a genome-scale metabolic model of Shewanella sp. S7: 19 reactions and 17 genes.

1. L-aspartate oxidase, EC 1.4.3.16, 1.4.3.2
   L-aspartate + H2O + O2 → Hydrogen peroxide + Ammonium + Oxaloacetate  (cytosol)
   Genes: Shewanella_sp._S7_bc7__testmultiplegenomes.RAST.CDS.3876

2. L-aspartate oxidase, EC 1.5.99
   L-aspartate + Fumarate → H+ + Iminoaspartate + Succinate  (cytosol)

3. quinolinate synthase, EC 2.5.1.72
   Dihydroxyacetone phosphate + Iminoaspartate → 2 H2O + phosphate + quinolinate(2-)  (cytosol)
   Genes: Shewanella_sp._S7_bc7__testmultiplegenomes.RAST.CDS.213

4. Nicotinate-Nucleotide Diphosphorylase (Carboxylating), EC 2.4.2.19
   2 H+ + 5-Phospho-alpha-D-ribose 1-diphosphate + quinolinate(2-) → CO2 + Nicotinate D-ribonucleotide + Diphosphate  (cytosol)
   Genes: Shewanella_sp._S7_bc7__testmultiplegenomes.RAST.CDS.2052

5. Nicotinate-Nucleotide Adenylyltransferase, EC 2.7.7.1, 2.7.7.18
   ATP + H+ + Nicotinate D-ribonucleotide → Deamino-NAD+ + Diphosphate  (cytosol)
   Genes: Shewanella_sp._S7_bc7__testmultiplegenomes.RAST.CDS.1448

6. NAD synthase (nh3), EC 6.3.1.5, 6.3.5.1
   ATP + Deamino-NAD+ + Ammonium → AMP + H+ + NAD+ + Diphosphate  (cytosol)
   Genes: Shewanella_sp._S7_bc7__testmultiplegenomes.RAST.CDS.699

7. Nicotinate-nucleotide dimethylbenzimidazole phosphoribosyltransferase, EC 2.4.2.21
   5,6-Dimethylbenzimidazole + Nicotinate D-ribonucleotide → N1-(5-Phospho-alpha-D-ribosyl)-5,6-dimethylbenzimidazole + H+ + Nicotinate  (cytosol)
   Genes: Shewanella_sp._S7_bc7__testmultiplegenomes.RAST.CDS.1613

8. nucleotide phosphatase, EC 2.4.2.1
   H+ + Nicotinate + alpha-D-Ribose 1-phosphate ⇌ Nicotinate D-ribonucleoside + phosphate  (cytosol)
   Genes: Shewanella_sp._S7_bc7__testmultiplegenomes.RAST.CDS.4445 or Shewanella_sp._S7_bc7__testmultiplegenomes.RAST.CDS.1399

9. Nicotinate D-Ribonucleoside Kinase, EC 2.7.1.173
   ATP + Nicotinate D-ribonucleoside → ADP + H+ + Nicotinate D-ribonucleotide  (cytosol)

10. Nicotinate D-Ribonucleotide Phosphohydrolase, EC 3.1.3.-, 3.1.3.5
   H2O + Nicotinate D-ribonucleotide → Nicotinate D-ribonucleoside + phosphate  (cytosol)
   Genes: Shewanella_sp._S7_bc7__testmultiplegenomes.RAST.CDS.1263 or (Shewanella_sp._S7_bc7__testmultiplegenomes.RAST.CDS.744 or Shewanella_sp._S7_bc7__testmultiplegenomes.RAST.CDS.1137) or (Shewanella_sp._S7_bc7__testmultiplegenomes.RAST.CDS.4475 or Shewanella_sp._S7_bc7__testmultiplegenomes.RAST.CDS.1263)

11. Nicotinamide-D-Ribonucleotide Amidohydrolase
   H2O + NMN ⇌ Ammonium + Nicotinate D-ribonucleotide  (cytosol)
   Genes: Shewanella_sp._S7_bc7__testmultiplegenomes.RAST.CDS.2273

12. L-aspartate oxidase, EC 1.4.3.16
   L-aspartate + O2 → Hydrogen peroxide + H+ + Iminoaspartate  (cytosol)
   Genes: Shewanella_sp._S7_bc7__testmultiplegenomes.RAST.CDS.3876

13. NAD Kinase, EC 2.7.1.23
   ATP + NAD+ → ADP + H+ + NADP+  (cytosol)
   Genes: Shewanella_sp._S7_bc7__testmultiplegenomes.RAST.CDS.3989

14. NAD kinase (dTTP), EC 2.7.1.23
   dTTP + NAD+ → dTDP + H+ + NADP+  (cytosol)
   Genes: Shewanella_sp._S7_bc7__testmultiplegenomes.RAST.CDS.3989

15. Purine-Nucleoside Phosphorylase, EC 2.4.2, 2.4.2.1
   phosphate + N-Ribosylnicotinamide ⇌ H+ + Nicotinamide + alpha-D-Ribose 1-phosphate  (cytosol)
   Genes: Shewanella_sp._S7_bc7__testmultiplegenomes.RAST.CDS.4445 or Shewanella_sp._S7_bc7__testmultiplegenomes.RAST.CDS.1399

16. Nicotinamide Ribotide (NMN) Synthetase, EC 2.4.2.12
   H+ + Nicotinamide + 5-Phospho-alpha-D-ribose 1-diphosphate → NMN + Diphosphate  (cytosol)
   Genes: Shewanella_sp._S7_bc7__testmultiplegenomes.RAST.CDS.760

17. nicotinamide-nucleotide adenylyltransferase, EC 2.7.7.1, 2.7.7.18
   ATP + H+ + NMN → NAD+ + Diphosphate  (cytosol)
   Genes: Shewanella_sp._S7_bc7__testmultiplegenomes.RAST.CDS.1448

18. NAD(P) transhydrogenase (B-specific)
   NAD+ + NADPH ⇌ NADH + NADP+  (cytosol)
   Genes: Shewanella_sp._S7_bc7__testmultiplegenomes.RAST.CDS.1671 or Shewanella_sp._S7_bc7__testmultiplegenomes.RAST.CDS.1671 or Shewanella_sp._S7_bc7__testmultiplegenomes.RAST.CDS.1672

19. NAD(P) transhydrogenase, EC 1.6.1.1
   2 H+ [extracellular space] + NADH [cytosol] + NADP+ [cytosol] → 2 H+ [cytosol] + NAD+ [cytosol] + NADPH [cytosol]
   Genes: Shewanella_sp._S7_bc7__testmultiplegenomes.RAST.CDS.1671 or Shewanella_sp._S7_bc7__testmultiplegenomes.RAST.CDS.1672 or Shewanella_sp._S7_bc7__testmultiplegenomes.RAST.CDS.1671

Subsystem: NAD metabolism